A KEGG organism pathway
Organism: Streptococcus pyogenes MGAS315 (serotype M3) (Prokaryotes > Bacteria > Bacilli > Streptococcus)
Genes are placed on KEGG's reference pathway by orthology. The organism may not use every step.

Genes:
* SpyM3_1757: putative preprotein translocase SecE subunit [K03073]
* SpyM3_0351: putative preprotein translocase, SecG subunit [K03075]
* secY (SpyM3_0060): putative preprotein translocase [K03076]
* SpyM3_1692: putative preprotein translocase [K03210]
* SpyM3_0176: conserved hypothetical protein [K03217]
* SpyM3_0256: putative SpoIIIJ family protein [K03217]
* secA (SpyM3_1565): putative preprotein translocase binding subunit [K03070; EC 7.4.2.8]
* ftsY (SpyM3_0401): putative signal recognition particle-docking protein FtsY [K03110]
* ffh (SpyM3_0841): putative signal recognition particle -inhibited division protein [K03106; EC 3.6.5.4]

Name of this pathway: Bacterial secretion system - Streptococcus pyogenes MGAS315 (serotype M3)
KEGG pathway spg03070
Class: Environmental Information Processing > Membrane transport

Gram-negative bacteria secrete a wide range of proteins whose functions include biogenesis of organelles, such as pilli and flagella, nutrient acquisition, virulence, and efflux of drugs and other toxins. Six distinct secretion systems have been shown to mediate protein export through the inner and outer membranes of Gram-negative bacteria. These pathways are highly conserved throughout the Gram-negative bacterial species. In Gram-positive bacteria, secreted proteins are commonly translocated across the single membrane by the Sec pathway or the two-arginine (Tat) pathway.
